Pathway: Galactose metabolism - Erwinia sp. LJJL01
KEGG pathway erwl00052
Organism: Erwinia sp. LJJL01 (Prokaryotes > Bacteria > Enterobacteria > Erwinia)
Genes are placed on KEGG's reference pathway by orthology. The organism may not use every step.
Only part of this genome's gene assignments is listed here.
Class: Metabolism > Carbohydrate metabolism

Galactose degradation, Leloir pathway, galactose => alpha-D-glucose-1P (module M00632, partly present)
1. D-Galactose <=> alpha-D-Galactose (R10619, EC 5.1.3.3). Catalysed by aldose 1-epimerase: galM (ACLI4M_16580).
2. alpha-D-Galactose => alpha-D-Galactose 1-phosphate. ATP + alpha-D-Galactose <=> ADP + alpha-D-Galactose 1-phosphate (R01092, EC 2.7.1.6). Catalysed by galactokinase: galK (ACLI4M_16585).
3. alpha-D-Galactose 1-phosphate + UDP-glucose <=> UDP-alpha-D-galactose + D-Glucose 1-phosphate. Reaction R00955.
4. UDP-alpha-D-galactose <=> UDP-glucose. UDP-glucose <=> UDP-alpha-D-galactose (R00291, EC 5.1.3.2). Catalysed by UDP-glucose 4-epimerase: galE (ACLI4M_01425).

Further reactions
  D-Galactonate => 2-Dehydro-3-deoxy-D-galactonate. D-Galactonate <=> 2-Dehydro-3-deoxy-D-galactonate + H2O (R03033, EC 4.2.1.6). Catalysed by galactonate dehydratase: dgoD (ACLI4M_21150).
  D-Tagatose 6-phosphate <=> D-Tagatose 1,6-bisphosphate. D-Tagatose 6-phosphate + ATP <=> D-Tagatose 1,6-bisphosphate + ADP (R03236, EC 2.7.1.11). Catalysed by 6-phosphofructokinase 1: pfkA (ACLI4M_10175).
  D-Tagatose 6-phosphate <=> D-Tagatose 1,6-bisphosphate. CTP + D-Tagatose 6-phosphate <=> CDP + D-Tagatose 1,6-bisphosphate (R03237, EC 2.7.1.11). Catalysed by 6-phosphofructokinase 1: pfkA.
  D-Tagatose 6-phosphate <=> D-Tagatose 1,6-bisphosphate. UTP + D-Tagatose 6-phosphate <=> UDP + D-Tagatose 1,6-bisphosphate (R03238, EC 2.7.1.11). Catalysed by 6-phosphofructokinase 1: pfkA.
  D-Tagatose 6-phosphate <=> D-Tagatose 1,6-bisphosphate. ITP + D-Tagatose 6-phosphate <=> IDP + D-Tagatose 1,6-bisphosphate (R03239, EC 2.7.1.11). Catalysed by 6-phosphofructokinase 1: pfkA.
  D-Galactose <=> D-Tagatose (R13545, EC 5.3.1.4). Catalysed by L-arabinose isomerase: araA (ACLI4M_21420).
  alpha-D-Glucose <=> alpha-D-Glucose 6-phosphate. ATP + alpha-D-Glucose <=> ADP + alpha-D-Glucose 6-phosphate (R01786, EC 2.7.1.2). Catalysed by glucokinase: glk (ACLI4M_02845).
  D-Glucose 1-phosphate <=> alpha-D-Glucose 6-phosphate (R00959, EC 5.4.2.2). Catalysed by phosphoglucomutase: pgm (ACLI4M_16325).

Modules complete in this genome
  UDP-Gal biosynthesis, Gal => UDP-Gal (M00554)
